MetaCyc:photorespiration III in Arabidopsis thaliana
Subsystem of Model Exported from COBRA Toolbox (emilpaulitz/PCM), a genome-scale metabolic model of Arabidopsis thaliana. It holds 4 reactions and 9 genes.

reaction | equation | compartment | EC | gene rule | PMID
RuBisCO | O2, oxygen + Ribulose 1,5-bisphosphate + 3 rubisco carboxylation/oxygenation constraint → 2 H+, proton + 3-Phosphoglycerate + 2-Phosphoglycolate | chloroplast | 4.1.1.39 | ((lcl_NC_055998.1_prot_XP_042412604.1_2134 or lcl_NC_056007.1_prot_XP_042448339.1_688 or rbcL_GeneID:41826170_ribulose) and RBCS1A [At1g67090]) or ((lcl_NC_055998.1_prot_XP_042412604.1_2134 or lcl_NC_056007.1_prot_XP_042448339.1_688 or rbcL_GeneID:41826170_ribulose) and RBCS3B [At5g38410]) or ((lcl_NC_055998.1_prot_XP_042412604.1_2134 or lcl_NC_056007.1_prot_XP_042448339.1_688 or rbcL_GeneID:41826170_ribulose) and RBCS2B [At5g38420]) or ((lcl_NC_055998.1_prot_XP_042412604.1_2134 or lcl_NC_056007.1_prot_XP_042448339.1_688 or rbcL_GeneID:41826170_ribulose) and RBCS1B [At5g38430]) | -
2-phosphoglycolate phosphohydrolase | H2O, water + 2-Phosphoglycolate → Orthophosphate + Glycolate | chloroplast | 3.1.3.18 | lcl_NC_055992.1_prot_XP_042376223.1_1504 or lcl_NC_055993.1_prot_XP_042382421.1_1504 | -
D-glycerate:NAD+ 2-oxidoreductase | NADH + Hydroxypyruvate → NAD+ + Glycerate | chloroplast | 1.1.1.26, 1.1.1.29, 1.1.1.81 | - | -
GCEA kinase | Adenosine 5-triphosphate + Glycerate → Adenosine 5-diphosphate + H+, proton + 3-Phosphoglycerate | chloroplast | 2.7.1.31 | - | -

Genes: lcl_NC_055992.1_prot_XP_042376223.1_1504, lcl_NC_055993.1_prot_XP_042382421.1_1504, lcl_NC_055998.1_prot_XP_042412604.1_2134, lcl_NC_056007.1_prot_XP_042448339.1_688, rbcL_GeneID:41826170_ribulose, RBCS1A, RBCS3B, RBCS2B, RBCS1B